Fatty acid oxidation in Staphylococcus epidermidis VCU037
Subsystem of AGORA2 Staphylococcus epidermidis VCU037, a genome-scale metabolic model of Staphylococcus epidermidis VCU037, version 2.01. It holds 22 reactions and 16 genes.

reaction | equation | compartment | EC | gene rule | PMID
ACACT2r: acetyl-CoA C-acyltransferase (butanoyl-CoA) (r) | Acetyl-CoA + Butanoyl-CoA <-> 3-Oxohexanoyl-CoA + CoA | cytosol | 2.3.1.16 | (SEVCU037_RS03955 or SEVCU037_RS07490) or (SEVCU037_RS03955 or EQW00_RS10910 [WP_001832124.1] or SEVCU037_RS07490) | -
ACACT3r: acetyl-CoA C-acyltransferase (hexanoyl-CoA) (r) | Acetyl-CoA + Hexanoyl-CoA (n-C6:0CoA) <-> 3-Oxooctanoyl-CoA + CoA | cytosol | 2.3.1.16 | SEVCU037_RS03955 or SEVCU037_RS07490 | -
ACACT4r: acetyl-CoA C-acyltransferase (octanoyl-CoA) (r) | Acetyl-CoA + Octanoyl-CoA (n-C8:0CoA) <-> 3-Oxodecanoyl-CoA + CoA | cytosol | 2.3.1.16 | SEVCU037_RS03955 or SEVCU037_RS07490 | -
ACACT5r: acetyl-CoA C-acyltransferase (decanoyl-CoA) (r) | Acetyl-CoA + Decanoyl-CoA (n-C10:0CoA) <-> 3-Oxododecanoyl-CoA + CoA | cytosol | 2.3.1.16 | SEVCU037_RS07490 or SEVCU037_RS03955 | -
ACACT6r: acetyl-CoA C-acyltransferase (dodecanoyl-CoA) (r) | Acetyl-CoA + Dodecanoyl-CoA (n-C12:0CoA) <-> 3-Oxotetradecanoyl-CoA + CoA | cytosol | 2.3.1.16 | SEVCU037_RS07490 or SEVCU037_RS03955 | -
ACACT7r: acetyl-CoA C-acyltransferase (tetradecanoyl-CoA) (r) | Acetyl-CoA + Tetradecanoyl-CoA (n-C14:0CoA) <-> 3-oxopalmitoyl-CoA(4-) + CoA | cytosol | 2.3.1.16 | SEVCU037_RS03955 or SEVCU037_RS07490 | -
ACAH: O-Acylcarnitine acylhydrolase | H2O + O-Acylcarnitine <-> R total + L-Carnitine + H+ | cytosol | - | SEVCU037_RS10250 | -
ACCOAC: Acetyl Coenzyme A Carboxylase | Acetyl-CoA + ATP + Bicarbonate -> ADP + H+ + Malonyl-CoA + phosphate | cytosol | 6.4.1.2 | SEVCU037_RS08375 or SEVCU037_RS08370 | -
MCOATA: Malonyl Coenzyme A-Acp Transacylase | acyl carrier protein + Malonyl-CoA <-> CoA + Malonyl-[acyl-carrier protein] | cytosol | 2.3.1.85 | SEVCU037_RS02445 or WP_002469385.1 | -
ACOATA: Acetyl Coenzyme A Acp Transacylase | acyl carrier protein + Acetyl-CoA <-> Acetyl-ACP + CoA | cytosol | 2.3.1.38 | SEVCU037_RS01915 and SEVCU037_RS01920 | -
FACOAE160: fatty-acid-CoA thioesterase (hexadecanoate) | H2O + Palmitoyl-CoA (n-C16:0CoA) -> CoA + H+ + Hexadecanoate (n-C16:0) | cytosol | 3.1.2.2, 3.1.2.22 | WP_001831194.1 | -
FACOAE180: fatty-acid-CoA thioesterase (octadecanoate) | H2O + Stearoyl-CoA (n-C18:0CoA) -> CoA + H+ + octadecanoate (n-C18:0) | cytosol | 3.1.2.2 | WP_001831194.1 | -
FACOAE181: fatty-acid-CoA thioesterase (octadecenoate) | H2O + Octadecenoyl-CoA (n-C18:1CoA) -> CoA + H+ + octadecenoate (n-C18:1) | cytosol | - | WP_001831194.1 | -
HACLCOAOR: (3S)-3-Hydroxyacyl-CoA:NAD+ oxidoreductase | (S)-3-Hydroxyacyl-CoA + NAD+ <-> 3-Oxoacyl-CoA + H+ + NADH | cytosol | - | SEVCU037_RS05330 or SEVCU037_RS06015 or EQW00_RS03020 [WP_002438397.1] | -
HMR_0350: Palmitoyl Coenzyme A Hydrolase | H2O + alpha-Linolenoyl-CoA -> CoA + H+ + alpha-linolenate | cytosol | 3.1.2.2 | WP_001831194.1 | -
HMR_0362: Palmitoyl Coenzyme A Hydrolase | H2O + timnodonyl coenzyme A -> CoA + H+ + timnodonic acid C20:5, n-3 | cytosol | 3.1.2.2 | WP_001831194.1 | -
HMR_0378: Palmitoyl Coenzyme A Hydrolase | cervonyl coenzyme A + H2O -> CoA + cervonic acid, C22:6 n-3 + H+ | cytosol | 3.1.2.2 | WP_001831194.1 | -
HMR_0398: Palmitoyl Coenzyme A Hydrolase | H2O + linoleic coenzyme A -> CoA + H+ + linoleate | cytosol | 3.1.2.2 | WP_001831194.1 | -
HMR_0402: Palmitoyl Coenzyme A Hydrolase | H2O + gamma-linolenoyl-CoA(4-) -> CoA + H+ + gamma-linolenate | cytosol | 3.1.2.2 | WP_001831194.1 | -
HMR_0406: Palmitoyl Coenzyme A Hydrolase | dihomo-gamma-linolenyl coenzyme A + H2O -> CoA + dihomo-gamma-linolenic acid (n-6) + H+ | cytosol | 3.1.2.2 | WP_001831194.1 | -
HMR_0410: Palmitoyl Coenzyme A Hydrolase | arachidonoyl-CoA(4-) + H2O -> arachidonate + CoA + H+ | cytosol | 3.1.2.2 | WP_001831194.1 | -
PCOAAT: Palmitoyl-CoA:retinol O-acyltransferase | O2 + Palmitoyl-CoA (n-C16:0CoA) + All-trans-Retinol -> Retinyl Palmitate + CoA + H2O | cytosol | - | WP_002445772.1 or SEVCU037_RS07430 | -

Genes: SEVCU037_RS03955, SEVCU037_RS07490, EQW00_RS10910, SEVCU037_RS10250, SEVCU037_RS08375, SEVCU037_RS08370, SEVCU037_RS01915, SEVCU037_RS01920, WP_001831194.1, SEVCU037_RS05330, SEVCU037_RS06015, EQW00_RS03020, SEVCU037_RS02445, WP_002469385.1, WP_002445772.1, SEVCU037_RS07430